limonene degradation IV (anaerobic) in an organism or community that the file does not name
Subsystem of SRR22360831_bin.3 (ParkinsonLab/Chicken_microbiome), a genome-scale metabolic model of an organism or community that the file does not name. It holds 23 reactions and 2 genes.
The model file names no subsystems; reactions are grouped by the subsystem or pathway that their identifiers have in BiGG, VMH, KEGG or MetaCyc, so a group may be only a fragment of its pathway.

reaction | equation | compartment | EC | gene rule | PMID
rxn00196_c0: 2,5-dioxopentanoate:NADP+ 5-oxidoreductase | H2O + NADP + 2,5-Dioxopentanoate <=> 2 H+ + NADPH + 2-Oxoglutarate | cytosol | 1.2.1.3, 1.1.1.70 | k141_103231_2168_744 or k141_8208_1783_623 | -
rxn00506_c0: Acetaldehyde:NAD+ oxidoreductase | H2O + NAD + Acetaldehyde => 2 H+ + NADH + Acetate | cytosol | 1.2.1.3, 1.1.1.70 | k141_103231_2168_744 or k141_8208_1783_623 | -
rxn00653_c0: 3-aminopropanal:NAD+ oxidoreductase | 2 H+ + NADH + beta-Alanine <=> H2O + NAD + 3-Aminopropanal | cytosol | 1.2.1.3, 1.1.1.70 | k141_103231_2168_744 or k141_8208_1783_623 | -
rxn01286_c0: D-Glyceraldehyde:NAD+ oxidoreductase | H2O + NAD + D-Glyceraldehyde => 2 H+ + NADH + Glycerate | cytosol | 1.2.1.3, 1.1.1.70 | k141_8208_1783_623 | -
rxn01459_c0: 4-Aminobutyraldehyde:NAD+ oxidoreductase | H2O + NADP + 4-Aminobutanal => 2 H+ + NADPH + GABA | cytosol | 1.2.1.3, 1.1.1.70 | k141_8208_1783_623 | -
rxn01851_c0: 4-aminobutanal:NAD+ 1-oxidoreductase | H2O + NAD + 4-Aminobutanal => 2 H+ + NADH + GABA | cytosol | 1.2.1.3, 1.1.1.70 | k141_103231_2168_744 or k141_8208_1783_623 | -
rxn01937_c0: Indole-3-acetaldehyde:NAD+ oxidoreductase | H2O + NAD + Indoleacetaldehyde <=> 2 H+ + NADH + Indoleacetate | cytosol | 1.2.1.3, 1.1.1.70 | k141_8208_1783_623 | -
rxn02106_c0: 2-Propyn-1-al:NAD+ oxidoreductase | H2O + NAD + 2-Propyn-1-al <=> 2 H+ + NADH + Propynoate | cytosol | 1.2.1.3, 1.1.1.70 | k141_8208_1783_623 | -
rxn02122_c0: D-Glucuronolactone:NAD+ oxidoreductase | 2 H2O + NAD + Glucurone => 3 H+ + NADH + D-Glucarate | cytosol | 1.2.1.3, 1.1.1.70 | k141_8208_1783_623 | -
rxn02350_c0: 4-Trimethylammoniobutanal:NAD+ 1-oxidoreductase | H2O + NAD + 4-Trimethylammoniobutanal <=> 2 H+ + NADH + gamma-butyrobetaine | cytosol | 1.2.1.3, 1.1.1.70 | k141_8208_1783_623 | -
rxn02364_c0: 3,4-Dihydroxyphenylacetaldehyde:NAD+ oxidoreductase | H2O + NAD + Protocatechuatealdehyde <=> 2 H+ + NADH + Homoprotocatechuate | cytosol | 1.2.1.3, 1.1.1.70 | k141_103231_2168_744 or k141_8208_1783_623 | -
rxn02729_c0: (S)-Methylmalonate semialdehyde:NAD+ oxidoreductase | H2O + NAD + 3-Oxo-2-methylpropanoate <=> 2 H+ + NADH + Methylmalonate | cytosol | 1.2.1.3, 1.1.1.70 | k141_8208_1783_623 | -
rxn02853_c0: Imidazole acetaldehyde:NAD+ oxidoreductase | H2O + NAD + Imidazole acetaldehyde <=> 2 H+ + NADH + 4-Imidazoleacetate | cytosol | 1.2.1.3, 1.1.1.70 | k141_8208_1783_623 | -
rxn03106_c0: 3alpha,7alpha-Dihydroxy-5beta-cholestan-26-al:NAD+ oxidoreductase | H2O + NAD + 3alpha,7alpha-Dihydroxy-5beta-cholestan-26-al <=> 2 H+ + NADH + 3alpha,7alpha-Dihydroxy-5beta-cholestanate | cytosol | 1.2.1.3, 1.1.1.70 | k141_8208_1783_623 | -
rxn03335_c0: 3,4-Dihydroxymandelaldehyde:NAD+ oxidoreductase | H2O + NAD + 3,4-Dihydroxymandelaldehyde <=> 2 H+ + NADH + Dihydroxymandelic acid | cytosol | 1.2.1.3, 1.1.1.70 | k141_103231_2168_744 or k141_8208_1783_623 | -
rxn03343_c0: 3-Methoxy-4-hydroxyphenylglycolaldehyde:NAD+ oxidoreductase | H2O + NAD + 3-Methoxy-4-hydroxyphenylglycolaldehyde <=> 2 H+ + NADH + Vanillylmandelic acid | cytosol | 1.2.1.3, 1.1.1.70 | k141_103231_2168_744 or k141_8208_1783_623 | -
rxn03354_c0: 5-Hydroxyindoleacetaldehyde:NAD+ oxidoreductase | H2O + NAD + 5-Hydroxyindoleacetaldehyde <=> 2 H+ + NADH + 5-Hydroxyindoleacetate | cytosol | 1.2.1.3, 1.1.1.70 | k141_8208_1783_623 | -
rxn03423_c0: N4-Acetylaminobutanal:NAD+ oxidoreductase | H2O + NAD + N4-Acetylaminobutanal <=> 2 H+ + NADH + 4-Acetamidobutanoate | cytosol | 1.2.1.3, 1.1.1.70 | k141_8208_1783_623 | -
rxn03598_c0: Chloroacetaldehyde:NAD+ oxidoreductase | H2O + NAD + 2-Chloroethanal <=> 2 H+ + NADH + Chloroacetic acid | cytosol | 1.2.1.3, 1.1.1.70 | k141_8208_1783_623 | -
rxn04234_c0: Aldehyde:NAD+ oxidoreductase | H2O + NAD + Perillaldehyde <=> 2 H+ + NADH + Perillic acid | cytosol | 1.2.1.3, 1.1.1.70 | k141_8208_1783_623 | -
rxn09975_c0: 1-octanal dehydrogenase (NAD+) | H2O + NAD + octanal <=> 2 H+ + NADH + octanoate | cytosol | 1.2.1.3, 1.1.1.70 | k141_8208_1783_623 | -
rxn19124_c0: fatty aldehyde dehydrogenase | H2O + NAD + 1-Octanal <=> 2 H+ + NADH + octanoate | cytosol | 1.2.1.3, 1.1.1.70 | k141_8208_1783_623 | -
rxn33160_c0: 3-Butyn-1-al:NAD+ oxidoreductase | H2O + NAD + 3-Butyn-1-al <=> 2 H+ + NADH + 3-Butynoate | cytosol | 1.2.1.3, 1.1.1.70 | k141_8208_1783_623 | -

Genes: k141_103231_2168_744, k141_8208_1783_623